Generic genome-scale metabolic model of Homo sapiens (vttresearch/Comp2GPR): Exchange and demand reactions (part 1 of 2)
Organism: Homo sapiens
1658 reactions.

Boundary reactions, extracellular, both ways: 1-Acyl Phosphoglycerol; fatty acid 9-cis-retinol; adrenic acid; eicosanoate; arachidonate; ATP; Beta-Tocopherol; DPA; ceramide-1P pool; DHA; 1,2-diacylglycerol-LD-TAG pool; (4Z,7Z,10Z,13Z,16Z)-DPA; dihomo-gamma-linolenate; omega-3-arachidonic acid; elaidate; Ley Glycolipid; Leb Glycolipid; (S)-Glycerate; glycogenin G4G7; Glycogen, Structure 4 (Glycogenin-1,6-{2[1,4-Glc], [1,4-Glc]}); Glycogen, Structure 5 (Glycogenin-2[1,4-Glc]); palmitate; palmitolate; cerotic acid; histamine; margaric acid; lignocerate; (6Z,9Z)-octadecadienoic acid; gamma-linolenate; 2-lysolecithin pool; 1-acylglycerol-3P pool; nervonic acid; stearate; oleate; PC-LD pool; PE-LD pool; PG-CL pool; (3S)-phytanic acid; PS-LD pool; pentadecylic acid; retinyl-ester; 9-cis-retinol; 11-cis-retinol; stearidonic acid; TAG-VLDL pool; (6Z,9Z,12Z,15Z,18Z,21Z)-THA; (9Z,12Z,15Z,18Z,21Z)-TPA; (6Z,9Z,12Z,15Z,18Z)-TPA; (9Z,12Z,15Z,18Z)-TTA; EPA; myristic acid; cis-vaccenic acid; Cholesterol Ester; cholesterol-ester pool; cholest-5-ene-3beta,7alpha,24(S)-triol; cholest-5-ene-3beta,7alpha,25-triol; cholest-5-ene-3beta,7alpha,27-triol; 4-aminobutanal; 6-[(1S,2R)-1,2-dihydroxy-3-triphosphooxypropyl]-7,8-dihydropterin; CTP; dGMP; dGTP; glycerone; DHAP; dTMP; dTTP; FAD; formaldehyde; glucose-1-phosphate; isomaltose; 3-keto-beta-D-galactose; lactose-6-phosphate; 3-ketolactose; gamma-glutamyl-beta-cyanoalanine; uroporphyrinogen I; coproporphyrinogen I; gamma-glutamyl-3-aminopropiononitrile; GM2; GM1; PRPP; UDP-glucose; prostaglandin H2; prostaglandin I2; CDP; dTDP; L-3-cyanoalanine; antichymotrypsin; antitrypsin; apoA1; fibrinogen; haptoglobin; plasminogen; prothrombin; MAM00186e; chitobiose; taurolithocholate; glycolithocholate; tauroursodeoxycholate; glycoursodeoxycholate; sulfochenodeoxycholate; Gm4-Pool; glutathionyl-leukotriene C4; S-glutathionyl-2-4-dinitrobenzene; S-glutathionyl-ethacrynic acid; lithocholate; ursodeoxycholate; sulfoglycolithocholate; sulfotaurolithocholate; reverse triiodthyronine; prostaglandin A1; prostaglandin A2; prostaglandin B1; prostaglandin B2; prostaglandin C1; prostaglandin C2; prostaglandin D1; prostaglandin D3; prostaglandin E3; prostaglandin F1alpha; prostaglandin F2beta; prostaglandin G2; malonyl-CoA; eicosanoyl-CoA; CoA; 3-oxodocosanoyl-CoA; spermine monoaldehyde; spermidine monoaldehyde 2; spermidine dialdehyde; hypothiocyanite; spermidine monoaldehyde 1; maltopentaose; beta-casomorphin; beta-casomorphin (1-6); neocasomorphin; neocasomorphin (1-5); apelin-13; apelin-(1-12); maltoheptaose; maltononaose; cyanosulfurous acid anion; Cyanate; 2,3-cyclic-UMP; 3-UMP; kinetensin; kinetensin 1-7; kinetensin 1-8; neuromedin N; neuromedin N(1-4); kinetensin 1-3; kinetensin 4-8.
Boundary reactions, extracellular, both ways: N-acetyl-seryl-aspartyl-lysyl-proline; N-acetyl-seryl-aspartate; lysyl-proline; hypochlorite; nitryl-chloride; gamma-CEHC-glucuronide; gamma-carboxyethyl-hydroxychroman; UDP-galactose; ceramide pool; D-galactosyl-N-acylsphingosine; alloxan; CDP-ethanolamine; 1,2-Diacyl-Sn-Glycerol (Didodecanoyl, N-C12:0); alpha-CEHC-glucuronide; 3-carboxy-alpha-chromanol; hepoxilin A3; 3-Hydroxy Butyryl Carnitine; 3-Hydroxydodecanoylcarnitine; 3-Hydroxydecanoylcarnitine; 3-Hydroxyhexadecenoylcarnitine; 3-Hydroxyhexadecanoylcarnitine; 3-Hydroxy-Isovaleryl Carnitine; 3-Hydroxyoctadecadienoylcarnitine; 3-Hydroxyoctadecanoyl Carnitine; 3-Hydroxy-Octadecenoyl Carnitine; 3-Hydroxy-Tetradecanoyl Carnitine; 3-Hydroxy Tetradecenoyl-7-Carnitine; 3-Hydroxy Trans7,10-Hexadecadienoyl Carnitine; 3-Hydroxy Trans5,8Tetradecadienoyl Carnitine; Decenoyl Carnitine; Decanoyl Carnitine; Sebacoyl Carnitine; Dodecanedioyl Carnitine; hexadecanedioic acid mono-L-carnitine ester; malonyl-carnitine; O-butanoylcarnitine; Succinyl Carnitine; Tiglyl Carnitine; Glutaryl Carnitine; Hexanoyl Carnitine; Adipoyl Carnitine; Octenoyl Carnitine; L-octanoylcarnitine; Suberyl Carnitine; Dodecenoyl Carnitine; dodecanoylcarnitine; Decadienoyl Carnitine; cis-erucic acid; behenic acid; docosanedioic acid; Isovaleryl Carnitine; Tetradecadienoyl Carnitine; Tetradecenoyl Carnitine; benzo[a]pyrene; naphthalene; aflatoxin B1; trichloroethene; bromobenzene; 7,12-dimethylbenz[a]anthracene; 4-(n-nitrosomethylamino)-1-(3-pyridyl)-1-butanone; 1-nitronaphthalene; 1,1-dichloroethylene; 1,2-dibromoethane; trans-4-hydroxy-L-proline; cobamide-coenzyme; D-alanyl-D-alanine; Beta-Glucans; carnosine; 3alpha,12alpha-dihydroxy-5beta-cholanate; Beta Glucan-Glycocholate Complex; beta glucan-taurocholic acid complex; beta glucan-taurodeoxycholic acid complex; Glycyl-Glycine; Glycylsarcosine; Gums; guar gum-deoxyxholic acid complex; Guar Gum-Glycocholate Complex; guar gum-taurocholic acid complex; Leucyl-Glycine; Leucylleucine; Pectin; pectin-deoxycholic acid complex; Pectin-Glycocholate Complex; pectin-taurocholic acid complex; Psyllium; psillium-glycocholic acid complex; psyllium-taurocholic acid complex; psyllium-taurodeoxycholic acid complex; S-Sulfo-L-Cysteine; taurodeoxycholate; cysteamine; dephospho-CoA; FMN; hypotaurine; phosphopantetheine; pantetheine; ubiquinone; ubiquinol; 4-hydroxyphenylpyruvate; 3-methyl-2-oxobutyrate; 2-oxo-3-methylvalerate; 4-methyl-2-oxopentanoate; 5-methylthioadenosine; TAG-extraction; chylomicron; 5-oxoproline; SAH; AICAR; anthranilate; N-carbamoyl-L-aspartate; SMCFA-blood-pool; NEFA blood pool in; glucose; linoleate; linolenate; (3R)-phytanic acid; histidine; isoleucine; leucine; lysine; methionine; phenylalanine; threonine; tryptophan; valine; H2O; O2; VLDL; HDL; LDL; chylomicron remnant; VLDL remnant; HDL remnant; LDL remnant; NEFA blood pool out; CO2; alanine; asparagine; glutamine; tyrosine; cysteine; arginine; glycine; proline; serine; aspartate; glutamate; Pi; NH3; sulfate.
Boundary reactions, extracellular, both ways: urate; Fe2+; Na+; HCO3-; H+; zinc; K+; Ca2+; choline; ethanolamine; glycerol; acetate; ornithine; sulfite; phospholipids extracellular pool; methylimidazoleacetic acid; 4-aminobutyrate; dopamine; noradrenaline; 5-hydroxy-L-tryptophan; adrenaline; Fe3+; D-aspartate; D-alanine; ethanol; 5-formyl-THF; PNP; lactose; H2S; 1-methylnicotinamide; thiamin-P; thiamin-PPP; heme; dihydroneopterin; biotin; biocytin; heparan sulfate proteoglycan; keratan sulfate I; keratan sulfate I, degradation product 1; keratan sulfate II (core 2-linked); keratan sulfate II (core 4-linked); chondroitin sulfate A (GalNAc4S-GlcA) proteoglycan; chondroitin sulfate B - dermatan sulfate (IdoA2S-GalNAc4S) proteoglycan; chondroitin sulfate C (GalNAc6S-GlcA) proteoglycan; chondroitin sulfate D (GlcNAc6S-GlcA2S) proteoglycan; chondroitin sulfate E (GalNAc4,6diS-GlcA) proteoglycan; hyaluronate; hyaluronan biosynthesis, precursor 1; de-Fuc form of PA6; PA6; n2m2nmasn; sialyl-Tn antigen; disialyl-T antigen; estradiol-17beta 3-glucuronide; LPL; sarcosine; acetoacetate; pyruvate; (R)-3-hydroxybutanoate; L-lactate; D-lactate; mannose; xylitol; fructose; galactose; ADP-ribose; nicotinate; riboflavin; pyridoxine; pantothenate; folate; retinol; iodide; nitrite; chloride; alpha-tocopherol; alpha-tocotrienol; gamma-tocotrienol; ITP; dITP; hemoglobin; ascorbate; thiamin; hydrogen-cyanide; homoserine; lepidimoide; leukotriene F4; malonate; oxalate; chitin-component; lipoic acid; glucosamine; selenate; 2-acetyl-1-alkyl-sn-glycero-3-phosphocholine; citrulline; apoC-lys; D-xylose; glycophosphatidylinositol-(GPI)-anchored-protein-precursor; 10-formyl-THF; 10-formyl-THF-glu(5); 10-formyl-THF-glu(6); 10-formyl-THF-glu(7); fatty acid pool; 13-cis-retinoyl-glucuronide; 24R,25-dihyoxyvitamin D2; (24R)-24,25-dihydroxycalciol; 4-nitrocatechol; 25-hydroxyvitamin D2; calcidiol; 2-hydroxybutyrate; 2-methylcitrate; 3,4-dihydroxyphenylethyleneglycol; L-dopa; cGMP; L-3-amino-isobutanoate; D-3-amino-isobutanoate; 4-hydroxy-debrisoquine; 4-hydroxyphenylacetate; isocaproic-aldehyde; 4-hydroxy-tolbutamide; 4-nitrophenyl-sulfate; 4-pyridoxate; 5-alpha-dihydrotestosterone; 5alpha-dihydrotestosterone-glucuronide; 5alpha-dihydrotestosterone-sulfate; pentaglutamyl-folate(DHF); 5-hydroxy-omeprazole; 5-methyl-THF; pentaglutamyl-folate(THF); hexaglutamyl-folate(DHF); 6beta-hydroxytestosterone; hexaglutamyl-folate(THF); heptaglutamyl-folate(DHF); heptaglutamyl-folate(THF); L-arabitol; acetaldehyde; acetone; type III A glycolipid; type IIIAb; N-acetylglucosamine; acetylcholine; sialyl(1,3)-sialyl(2,6)-galactosylgloboside; sialyl(2,3)-sialyl(2,6)-galactosylgloboside; 3,8-LD1; disialylgalactosylgloboside; VI3NeuAc-nLc6Cer; adenine; adenosine; ADP; ADP-ribose-2-phosphate.
Boundary reactions, extracellular, both ways: etiocholan-3alpha-ol-17-one 3-glucuronide; 1-alkyl-2-lysoglycerol-3-phosphocholine; AKG; beta-alanine; aldosterone; AMP; androsterone; androsterone-glucuronide; antipyrine; alpha-pinene-oxide; (+)-alpha-pinene; 20alpha-hydroxy-4-pregnen-3-one; aquacob(III)alamin; L-arabinose; bilirubin-bisglucuronoside; bilirubin-monoglucuronoside; bilirubin; cAMP; beta-carotene; (-)-trans-carveol; calcitroic acid; cys-gly; cholate; glycocholate; taurocholate; glycochenodeoxycholate; taurochenodeoxycholate; cholesterol; citrate; CMP; CO; coumarin; creatine; cytosine; L-carnitine; cortisol; corticosterone; cytidine; deoxycytidine; deoxyadenosine; 5-deoxyadenosine; debrisoquin; deoxyguanosine; dehydroascorbic acid; dehydroepiandrosterone sulfate; dihydrofolate; digalactosylceramidesulfate; deoxyinosine; edaravone; 2,6-dimethylheptanoyl-carnitine; dopamine-3-O-sulfate; deoxyribose; deoxyuridine; aflatoxin B1-exo-8,9-epoxide; ebastine; hydroxylated-ebastine; estradiol-17beta; 16-glucuronide-estriol; estrone-glucuronide; estrone 3-sulfate; formate; III3Fuc-nLc6Cer; glycolipid; fucacgalfucgalacglcgalgluside heparan sulfate; IV3NeuAc,III3Fuc-nLc4Cer; IV3Neu5Ac,III4Fuc-Lc4Cer; fucfuc132galacglcgal14acglcgalgluside heparan sulfate; fucfucfucgalacglc13galacglcgal14acglcgalgluside heparan sulfate; fucfucfucgalacglcgal14acglcgalgluside heparan sulfate; lacto-N-fucopentaosyl-III-ceramide; fucgalfucgalacglcgalgluside heparan sulfate; fucosyl-galactosylgloboside; 6-deoxy-L-galactose; gal-glcnac-gal-globoside; galfuc12gal14acglcgalgluside heparan sulfate; galfucgalacglcgal14acglcgalgluside heparan sulfate; galgalfucfucgalacglcgalacglcgal14acglcgalgluside heparan sulfate; galgalgalthcrm heparan sulfate; globoside; GD1beta; (5-L-glutamyl)-L-amino acid; GD1c; GDP; betaine; glycerate; GMP; GP1c; GP1calpha; GQ1b; GQ1balpha; guanosine; GT1a; GSSG; GSH; GTP; guanine; H2O2; 4-hydroxy-17beta-estradiol; umbelliferone; 6-hydroxypaclitaxel; hypoxanthine; IDP; IMP; inositol; inosine; cystine; leukotriene A4; leukotriene B4; leukotriene C4; LTD4; leukotriene E4; limonene; maltose; maltotriose; methanol; L-metanephrine; 3-mercaptolactate-cysteine-disulfide; methylglyoxal; NAD+; NADP+; nicotinamide; nifedipine; hydroxy-nifedipine; NO; norepinephrine sulfate; O2-; 9-O-acetylated-GD3; 9-O-acetylated-GT3; hydroxide; omeprazole; (1R,2S)-naphthalene 1,2-oxide; [protein]-L-lysine; perillyl alcohol; phenylacetylglutamine; phylloquinone; progesterone; D-proline; prostaglandin D2; prostaglandin E1; prostaglandin E2; prostaglandin F2alpha; pyridoxamine; pyridoxal; ribitol; retinoate; retinoyl-glucuronide; ribose; D-serine; (S)-3-sulfolactate; sphingosylphosphorylcholine.
Boundary reactions, extracellular, both ways: sphinganine-1-phosphate; sphingosine-1-phosphate; serotonin; starch structure 1; starch structure 2; succinate; sucrose; D-tagatose; taurine; paclitaxel; thiocyanate; THF; thymine; thymidine; thyroxine; tolbutamide; trehalose; triiodothyronine; 3,5,3-triiodothyronine-4-sulfate; testosterone; testosterone glucuronide; testosterone sulfate; thiosulfate; thromboxane A2; tyramine-O-sulfate; UDP; UMP; uracil; urea; uridine; UTP; vitamin D2; vitamin D3; 12-hydroxydodecanoic acid; 14-hydroxytetradecanoic acid; 16-hydroxyhexadecanoic acid; 19-hydroxytestosterone; galactosylglycerol; maltodecaose; phenylacetylglycine; XTP; itaconate; estriol; etiocholanolone; D-ornithine; D-arginine; ADP-glucose; ADP-mannose; D-ribulose; creatinine; glucose-1,6-bisphosphate; hyodeoxycholate; glycodeoxycholate; L-iduronic acid; 4-nitrophenyl-phosphate; 5-L-gamma-glutamyl; agmatine; D-glucitol; G00022; G00032; G00086; N-acetyl-D-mannosamine; orotate; pyridoxal-phosphate; spermine dialdehyde; xanthurenate; homovanillate; G00040; G00079; G00082; G00083; V3(NeuAc)2-Gb5Cer; n5m2masn; coproporphyrin I; coproporphyrin III; gpi_sig; dgpi_prot heparan sulfate; dem2emgacpail_prot heparan sulfate; glcnac-alpha-1,4-core 2; 3-deoxy-D-glycero-D-galacto-2-nonulosonic acid; eumelanin; core 5; core 7; core 8; mem2emgacpail_prot heparan sulfate; 4-hydroxyretinoic acid; m3gacpail_prot heparan sulfate; spermine; dolichol; glycogen; albumin; propanoate; butyrate; valeric acid; hexanoic acid; heptylic acid; octanoic acid; nonanoic acid; decanoic acid; undecylic acid; 2-phospho-D-glycerate; 5-hydroxyindoleacetate; 3-ureidopropionate; phosphocholine; L-cystathionine; dCMP; dimethylglycine; ethanolamine-phosphate; sn-glycerol-3-PC; glyceraldehyde; guanidinoacetate; homocysteine; isocitrate; 4-hydroxy-2-quinolinecarboxylic acid; L-2-aminoadipate; kynurenine; PEP; quinolinate; xanthosine-5-phosphate; xanthosine; 3-phospho-D-glycerate; 3-hydroxyanthranilate; UDP-glucuronate; 3-hydroxy-L-kynurenine; nicotinate ribonucleotide; orotidine-5-phosphate; sn-glycerol-3-phosphate; argininosuccinate; O-acetylcarnitine; O-propanoylcarnitine; (6Z,9Z)-octadecadienoylcarnitine; octadecenoylcarnitine(5); stearoylcarnitine; L-palmitoylcarnitine; palmitoleoyl-carnitine; 3-Methyl-Thio-Propionate; biomass; chenodiol; LacCer pool; Chylomicron Lipoprotein; steroids; xenobiotics; arachidonate derivatives; 1,2-diacylglycerol-LD-PC pool; N-formyl-L-glutamate; alpha-muricholic acid; beta-muricholic acid; dehydrocholic acid; tauro-alpha-muricholic acid; omega-muricholic acid.
Boundary reactions, extracellular, both ways: taurohyocholic acid; glycohyocholic acid; glycohyodeoxycholic acid; glycodehydrocholic acid; hyocholic acid; tauro-omega-muricholic acid; tauro-beta-muricholic acid; murideoxycholic acid; taurodehydrocholic acid; tauro-hyodeoxycholic acid; 8,9-EET; 12(S)-HPETE; 15(S)-HPETE; 15-Keto-Prostaglandin F2A; 21-hydroxypregnenolone; 2-oxoadipate; 4-hydroxyphenyllactate; 3-hydroxyisobutyrate; hydracrylate; 3-(3-Hydroxy-Phenyl)Propionate Hydroxy Derivative Glucuronide; 3-Methylhistidine; 3-ureidoisobutyrate; 4-acetamidobutanoate; gamma-butyrobetaine; dihydrothymine; 5,6-Dihydrouracil; 5(S)-HPETE; provitamin D3; Acetyl-Glycine; Acetyl-L-Lysine; N-acetylornithine; Acetyl-Threonine; adipic acid; 2-hydroxyadipic acid; SAM; 19-Hydroxyandrost-4-Ene-3,17-Dione; O-Arachidonoyl Ethanolamine; biliverdin; (S)-2-aminobutanoate; N-acetylmethionine; 13(S)-HPODE; 5(S)-HETE; prostaglandin J2; lipoxin A4; lipoxin B4; anandamide; 5,6-EET; 11,12-EET; 14,15-EET; 9(10)-EpOME; 12(13)-EpOME; 6-oxo-prostaglandin F1alpha; 5beta-cholestane-3alpha,7alpha,12alpha,24s,25-pentol; 8-Dehydrocholesterol; N-acetyl-L-alanine; N-acetyl-L-asparagine; beta-hydroxy-beta-methylbutyrate; 3-O-methyldopa; 6-trans-LTB4; 15(S)-HETrE; cis,cis-11,14-eicosadienoic acid; 15-deoxy-PGD2; androsterone sulfate; 5,12,20-TriHETE; 15(S)-HEPE; leukotriene B5; 14,15-DiHETE; cortisone; C12:0-Ethanolamide, Didecanoyl Ethanolamide; Dihomo-Gamma-Linolenoyl Ethanolamide; Docosahexaenoyl Ethanolamide; Docosatetraenoyl Ethanolamide (22:4, Delta 7, 10, 13, 16); dodecanedioic acid; (9E)-octadecenoylcarnitine; N-formimino-L-glutamate; methylmalonate; Heptadecanoyl Thanolamide (C17:0); Hexadecenoyl Ethanolamide, C16:1-Ethanolamide (Delta 9); Hexadecanediocacid; homogentisate; homocarnosine; Homocitrulline; hexanoyl-CoA; 20-COOH-LTB4; 20-OH-LTB4; Linoleoyl Ethanolamide; linoleic-carnitine; L-pipecolate; lathosterol; 1-Arachidonoyl Glycerol; 1-Linoleoylglycerol; 1-Oleoylglycerol; 1-Palmitoylglycerol; 1-Stearoylglycerol; (R)-mevalonate; inositol-1-phosphate; N-acetyl-L-aspartate; N-(omega)-hydroxyarginine; Oleoyl Ethanolamide; 1-Arachidonoylglycerophosphoinositol; 1-Palmitoylglycerophosphoinositol; 1-Stearoylglycerophosphoinositol; 2-Linoleoylglycerophosphocholine; 2-Oleoylglycerophosphocholine; 2-Palmitoylglycerophosphocholine; 2-Stearoylglycerophosphocholine; 1-Arachidonoyl-Glycero-3-Phosphocholine; 1-Docosahexaenoylglycerophosphocholine; 1-Eicosadienoylglycerophosphocholine (Delta 11,14); 1-Eicosatrienoylglycerophosphocholine (Delta 11, 14, 17); 1-Heptadecanoylglycerophosphocholine; 1-Linoleoylglycerophosphocholine (Delta 9,12); 1-Myristoylglycerophosphocholine; 1-Pentadecanoylglycerophosphocholine, Sn1-Lpc (15:0); 1-Octadeca-Trienoylglycerophosphocholine, Sn1-Lpc (18:3, Delta 9, 12, 15); 1-Octadeca-Trienoylglycerophosphocholine, Sn1-Lpc (18:3, Delta 6, 9, 12); 1-Nonadecanoylglycerophosphocholine, Sn1-Lpc (19:0); 1-Eicosenoylglycerophosphocholine (Delta 11) ,Sn1-Lpc (20:1); 1-Dihomo-Linolenoylglycerophosphocholine (20:3, Delta 8, 11, 14), Lysopc A C20:3; 1-Eicosatetraenoylglycerophosphocholine (Delta 8, 11, 14, 17), Sn1-Lpc (20:4); 1-Eicosapentenoylglycerophosphocholine (Delta 5, 8, 11, 14, 17), Sn1-Lpc (20:5); 1-Docosatetraenoylglycerophosphocholine (Delta 7, 10, 13, 16), Sn1-Lpc (22:4); 1-Docosapentenoylglycerophosphocholine (Delta 7, 10, 13, 16, 19), Sn1-Lpc (22:5)-W3; 1-Docosapentenoylglycerophosphocholine (Delta 4, 7, 10, 13, 16), Sn1-Lpc (22:5)-W6; 1-Docosahexenoylglycerophosphocholine (Delta 4, 7, 10, 13, 16, 19), Sn1-Lpc (22:6); 1-Lignocericylglycerophosphocholine (24:0), Lysopc A C24; Lysopc A C26:1 (Delta 5); Lysopc A C28:0; Lysopc A C28:1 (Delta 5); 1-Oleoylglycerophosphocholine (Delta 9); 1-Palmitoylglycerophosphocholine; 1-Palmitoleoylglycerophosphocholine (Delta 9); 1-Stearoylglycerophosphocholine; L-hydroxylysine; 1-Didecanoylglycerophosphoethanolamine (C12:0 Pe); 1-Tridecanoylglycerophosphoethanolamine (C13:0 Pe); 1-Myristoylglycerophosphoethanolamine (C14:0 Pe); 1-Pentadecanoylglycerophosphoethanolamine (C15:0 Pe); 1-Hexadecenoylglycerophosphoethanolamine (C16:1 Pe, Delta 9); 1-Heptadecanoylglycerophosphoethanolamine (C17:0 Pe); 1-Eicosatrienoylglycerophosphoethanolamine (Delta 11, 14, 17), Lpe (20:3); 1-Docosatetraenoyglycerophosphoethanolamine (22:4, Delta 7, 10, 13, 16); 1-Docosahexenoylglyceroethanolamine (Delta 4, 7, 10, 13, 16, 19), Lpe (22:6); 2-Linoleoylglycerophosphoethanolamine; 1-Arachidonoyl-Sn-Glycero-3-Phosphoethanolamine; 1-Dihomo-Linolenoylglycerophosphoethanolamine (20:3, Delta 8, 11, 14); 1-Linoleoylglycerophosphoethanolamine (Delta 9,12); Pentadecanoyl Thanolamide (C15:0); 1-Oleoylglycerophosphoethanolamine (Delta 9); 1-Palmitoylglycerophosphoethanolamine.
Boundary reactions, extracellular, both ways: 1-Stearoylglycerophosphoethanolamine; Palmitoylethanolamide; saccharopine; sebacic acid; Sm (D18:0/24:1), Sphingomyelin; Sm (D18:1/14:0), Sphingomyelin; Sm (D18:1/15:0), Sphingomyelin; Sm (D18:1/16:0), Sphingomyelin; Sm (D18:1/16:1), Sphingomyelin; Sm (D18:1/17:0), Sphingomyelin; Sm (D18:1/18:0), Sphingomyelin; Sm (D18:1/18:1), Sphingomyelin; Sm (D18:1/20:0), Sphingomyelin; Sm (D18:1/20:1), Sphingomyelin; Sm (D18:1/21:0), Sphingomyelin; Sm (D18:1/22:0), Sphingomyelin; Sm (D18:1/22:1), Sphingomyelin; Sm (D18:1/23:0), Sphingomyelin; Sm (D18:0/24:0), Sphingomyelin; Sm (D18:0/25:0), Sphingomyelin; Stearoyl Ethanolamide; suberic acid; cia-5,8, tetradecadienoic acid; C14:0-Ethanolamide, Tetradecanoyl Ethanolamide; threonate; N6,N6,N6-trimethyl-L-lysine; Tridecanoyl Thanolamide (C13:0); tetradecenoylcarnitine(5); thromboxane B2; urocanate; 10-HETE; 1-Vaccenoyl-Cholesterol, Cholesterol-Ester (18:1, Delta 11); 1-Linoleoyl-Cholesterol, Cholesterol-Ester (18:2, Delta 9, 12); 1-Gamma-Linolenoyl-Cholesterol, Cholesterol-Ester (18:3, Delta 6, 9, 12); Cholesteryl Arachidonate, Cholesterol-Ester (20:4, Delta 5,8,11,14); 1-Timnodnoyl-Cholesterol, Cholesterol-Ester (20:5, Delta 5,8,11,14,17); Cholesteryl Docosahexanoate, Cholesterol-Ester (22:6, Delta 4,7,10,13,16,19); Acetyl Isoleucine (Chemspider Id: 9964364); N-Acetylleucine; Acetylhomoserine; phenylacetylglycine; 3-(3-Hydroxy-Phenyl)Propionate; 3-methoxytyramine; 5-aminolevulinate; D-Arabitol; N-acetyl-L-glutamate; allantoin; cis-gondoic acid; lauric acid; Glycerol 2-Phosphate; glycolate; L-cysteate; OAA; phenylacetate; Phenyllactate; 3-phosphoserine; (9E)-tetradecenoic acid; 3-hydroxycinnamic acid; 3-hydroxyphenylpropionic acid (3-hppa); hippurate; benzoate; P-Cresol; P-Cresol Sulfate; Indoxyl Sulfate; normetanephrine; 16alpha-hydroxyestrone; retinal; maltotetraose; L-Prolinylglycine; dihydrobiopterin; tetrahydrobiopterin; Alanyl-Arginyl-Cysteine; Alanyl-Arginyl-Glycine; Alanyl-Asparaginyl-Leucine; Alanyl-Glycyl-Lysine; Alanyl-Histidyl-Alanine; Alanyl-Lysine-Threonine; Arginyl-Alanyl-Alanine; Arginyl-Alanine-Phenylalanine; Arginyl-Alanyl-Threonine; Arginyl-Arginine; Arginyl-Arginyl-Lysine; Arginyl-Arginyl-Metheonine; Arginyl-Cystinyl-Glycine; Arginyl-Cystinyl-Serine; Arginyl-Glutamyl-Glutamate; Arginyl-Glutamyl-Proline; Arginyl-Glycyl-Glycine; Arginyl-Histidyl-Threonine; Arginyl-Leucyl-Phenylalanine; Arginyl-Lysyl-Aspartate; Arginyl-Phenylalanine-Arginine; Arginyl-Prolyl-Methionine; Arginyl-Prolyl-Threonine; Arginyl-Seryl-Serine; Arginyl-Tyrosyl-Valine; Arginyl-Valyl-Cysteine; Arginyl-Valyl-Tryptophan; Asparaginyl-Asparaginyl-Arginine; Asparaginyl-Cysteinyl-Cysteine; Asparaginyl-Methionyl-Proline; Asparaginyl-Phenylalanyl-Aspartate; Asparaginyl-Phenylalanyl-Cysteine; Asparaginyl-Tyrosyl-Glycine; Asparaginyl-Tyrosyl-Phenylalanine; Asparaginyl-Tyrosyl-Threonine; Asparaginyl-Alanyl-Arginine; Aspartyl-Asparaginyl-Glutamate; Aspartyl-Glutamate; Aspartyl-Glutamyl-Proline; Aspartyl-Glutamyl-Tryptophan; Aspartyl-Histidyl-Cysteine; Aspartyl-Histidyl-Proline; Aspartyl-Lysyl-Glutamate; Aspartyl-Lysyl-Histidine; Aspartyl-Methionyl-Aspartate; Aspartyl-Prolyl-Lysine; Aspartyl-Valyl-Asparagine; Cystyl-Asparaginyl-Methionine; Cystyl-Aspartyl-Phenylalanine; Cystyl-Cysteine; Cystyl-Glutaminyl-Methionine; Cystyl-Glutamyl-Histidine; Cystyl-Glutamyl-Tryptophan; Cystyl-Leucyl-Threonine; Cystyl-Seryl-Methionine; Cystyl-Tyrosyl-Asparagine; Glutaminyl-Asparaginyl-Glutamine; Glutaminyl-Histidyl-Histidine; Glutaminyl-Histidyl-Lysine; Glutaminyl-Lysyl-Lysine; Glutaminyl-Lysyl-Tryptophan; Glutaminyl-Prolyl-Glutamate; Glutaminyl-Tryptophanyl-Glutamate; Glutaminyl-Tyrosyl-Leucine; Glutaminyl-Arginyl-Leucine; Glutaminyl-Asparaginyl-Leucine; Glutamyl-Glutamate; Glutamyl-Isoleucyl-Lysine; Glutamyl-Leucine; Glutamyl-Methionine; Glutamyl-Methioninyl-Histidine; Glutamyl-Threonine; Glutamyl-Threonyl-Lysine; Glutamyl-Tryptophanyl-Alanine; Glycyl-Histidyl-Asparagine; Glycyl-Histidyl-Lysine; Glycyl-Lysyl-Cysteine; Glycyl-Lysyl-Phenylalanine; Glycyl-Tyrosyl-Lysine.